FATTY ACID METABOLISM in an organism or community that the file does not name (part 4 of 8)
Subsystem of reduced_model_S29 (LewisLabUCSD/iCHO3K), a genome-scale metabolic model of an organism or community that the file does not name. It holds 1270 reactions and 128 genes.

485. 3-hydroxyacyl-CoA dehydratase (n-3,C16:3)
   h2o + 2,7,10,13-hexadecatetraenoyl coenzyme a ⇌ (S)-3-hydroxy-(7Z,10Z,13Z)-hexadecatrienoyl-CoA  (mitochondrion)
   Genes: Hadha

486. 3-hydroxyacyl-CoA dehydrogenase (n-3,C16:3)
   nicotinamide adenine dinucleotide + (S)-3-hydroxy-(7Z,10Z,13Z)-hexadecatrienoyl-CoA → proton + nicotinamide adenine dinucleotide - reduced + 3-oxo-(7Z,10Z,13Z)-hexadecatrienoyl-CoA  (mitochondrion)
   Genes: Hadha

487. acetyl-CoA C-acyltransferase (n-3,C16:3)
   coenzyme a + 3-oxo-(7Z,10Z,13Z)-hexadecatrienoyl-CoA → acetyl-coa + cis,cis,cis-5,8,11-tetradecatrienoyl-coa  (mitochondrion)
   Genes: Acaa2 or Hadhb

488. acyl-CoA dehydrogenase (n-3,C14:3)
   flavin adenine dinucleotide oxidized + cis,cis,cis-5,8,11-tetradecatrienoyl-coa → flavin adenine dinucleotide reduced + (2Z,5Z,8Z,11Z)-tetradecatetraenoyl-CoA  (mitochondrion)
   Genes: Acadm or Acadl

489. 3-hydroxyacyl-CoA dehydratase (n-3,C14:3)
   h2o + (2Z,5Z,8Z,11Z)-tetradecatetraenoyl-CoA ⇌ (S)-3-hydroxy-(5Z,8Z,11Z)-tetradecatrienoyl-CoA  (mitochondrion)
   Genes: Hadha

490. 3-hydroxyacyl-CoA dehydrogenase (n-3,C14:3)
   nicotinamide adenine dinucleotide + (S)-3-hydroxy-(5Z,8Z,11Z)-tetradecatrienoyl-CoA → proton + nicotinamide adenine dinucleotide - reduced + 3-oxo-(5Z,8Z,11Z)-tetradecatrienoyl-CoA  (mitochondrion)
   Genes: Hadha

491. acetyl-CoA C-acyltransferase (n-3,C14:3)
   coenzyme a + 3-oxo-(5Z,8Z,11Z)-tetradecatrienoyl-CoA → acetyl-coa + cis,cis,cis-3,6,9-dodecatrienoyl-coa  (mitochondrion)
   Genes: Acaa2 or Hadhb

492. Dodecenoyl-CoA isomerase (n-3,C12:3)
   (2e,6z,9z)-dodecatrienoyl-coa ⇌ cis,cis,cis-3,6,9-dodecatrienoyl-coa  (mitochondrion)
   Genes: Eci2 or Eci1

493. Hydrolysis of 7, 10, 13-Hexadecatrienoylcoa to 7, 10, 13-Hexadecatrienoic Acid
   h2o + (7Z,10Z,13Z)-hexadecatrienoyl-CoA → coenzyme a + proton + (z,z,z)-7,10,13-hexadecatrienoic acid  (mitochondrion)
   Genes: Acot7 or LOC100761464 or Acot13

494. Enoyl Coenzyme A Hydratase
   8 h2o + 8 coenzyme a + 8 nicotinamide adenine dinucleotide + 5 flavin adenine dinucleotide oxidized + (9Z,12Z,15Z-Octadecatrienoyl) coenzyme A → 9 acetyl-coa + 8 proton + 8 nicotinamide adenine dinucleotide - reduced + 5 flavin adenine dinucleotide reduced  (mitochondrion)
   Genes: Hsd17b10 or Acadvl or Acadl or Acadm or Echs1 or Hadhb or Acaa2 or Acad9

495. carnitine O-palmitoyltransferase
   l-carnitine + gamma-linolenoyl-coa ⇌ coenzyme a + gamma-linolenyl carnitine  (cytosol)
   Genes: Cpt1c or Cpt1b or Cpt1a

496. transport into the mitochondria (carnitine)
   gamma-linolenyl carnitine [cytosol] → gamma-linolenyl carnitine [mitochondrion]
   Genes: Slc25a20

497. carnitine transferase
   coenzyme a + gamma-linolenyl carnitine → l-carnitine + gamma-linolenoyl-coa  (mitochondrion)
   Genes: Cpt2

498. carnitine O-palmitoyltransferase
   l-carnitine + nervonyl coenzyme a ⇌ coenzyme a + nervonyl carnitine; cis-15-tetracosenoyl carnitin 24:1 cis,  (cytosol)
   Genes: Cpt1c or Cpt1b or Cpt1a

499. transport into the mitochondria (carnitine)
   nervonyl carnitine; cis-15-tetracosenoyl carnitin 24:1 cis, [cytosol] → nervonyl carnitine; cis-15-tetracosenoyl carnitin 24:1 cis, [mitochondrion]
   Genes: Slc25a20

500. carnitine transferase
   coenzyme a + nervonyl carnitine; cis-15-tetracosenoyl carnitin 24:1 cis, → l-carnitine + nervonyl coa; (z)-tetracos-15-enoyl coa  (mitochondrion)
   Genes: Cpt2

501. transport of 11-octadecenoyl carnitine into the mitochondrial matrix
   l-carnitine + cis-vaccenoyl CoA ⇌ coenzyme a + 11-octadecenoyl carnitine  (cytosol)
   Genes: Cpt1a or Cpt1b or Cpt1c

502. transport of 11-octadecenoyl carnitine into the mitochondrial matrix
   11-octadecenoyl carnitine [cytosol] ⇌ 11-octadecenoyl carnitine [mitochondrion]
   Genes: Slc25a20

503. carnitine fatty-acyl transferase
   l-carnitine + pentadecanoyl coenzyme a ⇌ coenzyme a + pendtadenoyl carnitine  (cytosol)
   Genes: Cpt1a or Cpt1b or Cpt1c

504. pentadecanoate transport into the mitochondria
   pendtadenoyl carnitine [cytosol] → pendtadenoyl carnitine [mitochondrion]
   Genes: Slc25a20

505. pentadecanoate transport into the mitochondria
   coenzyme a + pendtadenoyl carnitine → l-carnitine + pentadecanoyl coenzyme a  (mitochondrion)
   Genes: Cpt2

506. Malonylcoa->Malonylcarnitine
   proton + l-carnitine + malonyl coa c24h33n7o19p3s ⇌ coenzyme a + Malonylcarnitine  (cytosol)
   Genes: Cpt1b or Cpt1a or Cpt1c or Cpt2

507. carnitine fatty-acyl transferase
   l-carnitine + rtotal2coa c ⇌ coenzyme a + rtotal2crn  (cytosol)
   Genes: Cpt1c or Cpt1b or Cpt1a

508. R group transport into the mitochondria
   rtotal2crn [cytosol] → rtotal2crn [mitochondrion]
   Genes: Slc25a20

509. R group transport into the mitochondria
   coenzyme a + rtotal2crn → l-carnitine + rtotal2coa  (mitochondrion)
   Genes: Cpt2

510. carnitine fatty-acyl transferase
   l-carnitine + rtotal3coa c ⇌ coenzyme a + rtotal3crn c  (cytosol)
   Genes: Cpt1c or Cpt1b or Cpt1a

511. R group transport into the mitochondria
   rtotal3crn c [cytosol] → rtotal3crn c [mitochondrion]
   Genes: Slc25a20

512. R group transport into the mitochondria
   coenzyme a + rtotal3crn c → l-carnitine + rtotal3coa c  (mitochondrion)
   Genes: Cpt2

513. carnitine fatty-acyl transferase
   rtotalcoa c + l-carnitine ⇌ coenzyme a + rtotalcrn  (cytosol)
   Genes: Cpt1c or Cpt1b or Cpt1a

514. R group transport into the mitochondria
   rtotalcrn [cytosol] → rtotalcrn [mitochondrion]
   Genes: Slc25a20

515. R group transport into the mitochondria
   coenzyme a + rtotalcrn → l-carnitine + rtotalcoa  (mitochondrion)
   Genes: Cpt2

516. carnitine O-palmitoyltransferase
   l-carnitine + stearidonyl coenzyme a ⇌ coenzyme a + stearidonyl carnitine  (cytosol)
   Genes: Cpt1c or Cpt1b or Cpt1a

517. transport into the mitochondria (carnitine)
   stearidonyl carnitine [cytosol] → stearidonyl carnitine [mitochondrion]
   Genes: Slc25a20

518. carnitine O-palmitoyltransferase
   l-carnitine + tetracosapentaenoyl coenzyme a, n-3 ⇌ coenzyme a + tetracosapentaenoyl carnitine 3  (cytosol)
   Genes: Cpt1c or Cpt1b or Cpt1a

519. transport into the mitochondria (carnitine)
   tetracosapentaenoyl carnitine 3 [cytosol] → tetracosapentaenoyl carnitine 3 [mitochondrion]
   Genes: Slc25a20

520. carnitine transferase
   coenzyme a + tetracosapentaenoyl carnitine 3 → l-carnitine + tetracosapentaenoyl coenzyme a, n-3  (mitochondrion)
   Genes: Cpt2

521. carnitine O-palmitoyltransferase
   l-carnitine + tetracosapentaenoyl coenzyme a, n-6 ⇌ coenzyme a + tetracosapentaenoyl carnitine 6  (cytosol)
   Genes: Cpt1c or Cpt1b or Cpt1a

522. transport into the mitochondria (carnitine)
   tetracosapentaenoyl carnitine 6 [cytosol] → tetracosapentaenoyl carnitine 6 [mitochondrion]
   Genes: Slc25a20

523. carnitine transferase
   coenzyme a + tetracosapentaenoyl carnitine 6 → l-carnitine + tetracosapentaenoyl coenzyme a, n-6  (mitochondrion)
   Genes: Cpt2

524. acyl-CoA dehydrogenase (n-6,C24:5)
   flavin adenine dinucleotide oxidized + tetracosapentaenoyl coenzyme a, n-6 → flavin adenine dinucleotide reduced + (6Z,9Z,12Z,15Z)-tetracosahexaenoyl-CoA  (mitochondrion)
   Genes: Acadvl

525. 3-hydroxyacyl-CoA dehydratase (n-6,C24:5)
   h2o + (6Z,9Z,12Z,15Z)-tetracosahexaenoyl-CoA ⇌ (S)-3-hydroxy-(6Z,9Z,12Z,15Z,18Z)-tetracosapentaenoyl-CoA  (mitochondrion)
   Genes: Hadha

526. 3-hydroxyacyl-CoA dehydrogenase (n-6,C24:5)
   nicotinamide adenine dinucleotide + (S)-3-hydroxy-(6Z,9Z,12Z,15Z,18Z)-tetracosapentaenoyl-CoA → proton + nicotinamide adenine dinucleotide - reduced + (6Z,9Z,12Z,15Z,18Z)-3-oxotetracosapentaenoyl-CoA(4-)  (mitochondrion)
   Genes: Hadha

527. acetyl-CoA C-acyltransferase (n-6,C24:5)
   coenzyme a + (6Z,9Z,12Z,15Z,18Z)-3-oxotetracosapentaenoyl-CoA(4-) → acetyl-coa + docosa-4,7,10,13,16-pentaenoyl coenzyme a  (mitochondrion)
   Genes: Acaa2 or Hadhb

528. acyl-CoA dehydrogenase (n-3,C22:5)
   flavin adenine dinucleotide oxidized + docosa-4,7,10,13,16-pentaenoyl coenzyme a → flavin adenine dinucleotide reduced + (2Z,4Z,7Z,10Z,13Z,16Z)-docosahexaenoyl-CoA  (mitochondrion)
   Genes: Acadvl

529. 2,4 Dienoyl-CoA reductase (n-3,C22:5)
   proton + nicotinamide adenine dinucleotide phosphate - reduced + (2Z,4Z,7Z,10Z,13Z,16Z)-docosahexaenoyl-CoA ⇌ nicotinamide adenine dinucleotide phosphate + (3Z,7Z,10Z,13Z,16Z)-docosapentaenoyl-CoA  (mitochondrion)
   Genes: Decr1

530. Dodecenoyl-CoA isomerase (n-3,C22:5)
   2e,7z,10z,13z,16z-docosapentaenoyl-coa ⇌ (3Z,7Z,10Z,13Z,16Z)-docosapentaenoyl-CoA  (mitochondrion)
   Genes: Eci2 or Eci1

531. Beta oxidation of long chain fatty acid
   h2o + coenzyme a + nicotinamide adenine dinucleotide + nicotinamide adenine dinucleotide phosphate - reduced + flavin adenine dinucleotide oxidized + docosa-4,7,10,13,16-pentaenoyl coenzyme a → acetyl-coa + nicotinamide adenine dinucleotide - reduced + nicotinamide adenine dinucleotide phosphate + flavin adenine dinucleotide reduced + c20:4-coa  (mitochondrion)
   Genes: Acadvl and Hadha and Hadhb and Decr1 and (Eci1 or LOC100773350 or Eci2)

532. Beta Oxidation of Fatty Acid
   2 h2o + 2 coenzyme a + 2 nicotinamide adenine dinucleotide + docosa-4,7,10,13,16-pentaenoyl coenzyme a → 2 acetyl-coa + 2 proton + 2 nicotinamide adenine dinucleotide - reduced + gamma-linolenoyl-coa  (mitochondrion)
   Genes: Acadm or Acads

533. Beta Oxidation of Long Chain Fatty Acid
   h2o + coenzyme a + nicotinamide adenine dinucleotide + o2 + docosa-4,7,10,13,16-pentaenoyl coenzyme a → acetyl-coa + proton + nicotinamide adenine dinucleotide - reduced + hydrogen peroxide + timnodonyl coenzyme a  (mitochondrion)
   Genes: Acads or Acadm

534. Fatty Acid Beta Oxidation (C22:5->C22:6), Mitochondrial
   flavin adenine dinucleotide oxidized + docosa-4,7,10,13,16-pentaenoyl coenzyme a → flavin adenine dinucleotide reduced + 2,4,7,10,13,16-docosahexenoyl coenzyme a  (mitochondrion)
   Genes: Acadvl

535. Fatty Acid Beta Oxidation (C22:6->C22:5), Mitochondrial
   proton + nicotinamide adenine dinucleotide phosphate - reduced + 2,4,7,10,13,16-docosahexenoyl coenzyme a → nicotinamide adenine dinucleotide phosphate + 3,7,10,13,16-docosapentenoyl coenzyme a  (mitochondrion)
   Genes: Decr1

536. Isomerization (C22:5), Mitochondrial
   3,7,10,13,16-docosapentenoyl coenzyme a → 2,7,10,13,16-docosapentenoyl coenzyme a  (mitochondrion)
   Genes: Eci1

537. Fatty Acid Beta Oxidation (C22:5->C20:4), Mitochondrial
   h2o + coenzyme a + nicotinamide adenine dinucleotide + 2,7,10,13,16-docosapentenoyl coenzyme a → acetyl-coa + proton + nicotinamide adenine dinucleotide - reduced + 5,8,11,14-eicosatetraenoyl coenzyme a  (mitochondrion)
   Genes: Hadha and Hadhb

538. Fatty Acid Beta Oxidation (C20:4->C18:4), Mitochondrial
   h2o + coenzyme a + nicotinamide adenine dinucleotide + flavin adenine dinucleotide oxidized + 5,8,11,14-eicosatetraenoyl coenzyme a → acetyl-coa + proton + nicotinamide adenine dinucleotide - reduced + flavin adenine dinucleotide reduced + (3Z,6Z,9Z,12Z)-octadecatetraenoyl-CoA  (mitochondrion)
   Genes: (Acadvl or Acadl) and Hadha and Hadhb

539. Enoyl Coenzyme A Hydratase
   10 h2o + 10 coenzyme a + 10 nicotinamide adenine dinucleotide + 5 flavin adenine dinucleotide oxidized + docosa-4,7,10,13,16-pentaenoyl coenzyme a → 11 acetyl-coa + 10 proton + 10 nicotinamide adenine dinucleotide - reduced + 5 flavin adenine dinucleotide reduced  (mitochondrion)
   Genes: Hsd17b10 or Acadvl or Acadl or Acadm or Echs1 or Hadhb or Acaa2 or Acad9

540. carnitine O-palmitoyltransferase
   l-carnitine + tetracosatetraenoyl coenzyme a ⇌ coenzyme a + tetracosatetraenoyl carnitine  (cytosol)
   Genes: Cpt1c or Cpt1b or Cpt1a

541. transport into the mitochondria (carnitine)
   tetracosatetraenoyl carnitine [cytosol] → tetracosatetraenoyl carnitine [mitochondrion]
   Genes: Slc25a20

542. carnitine transferase
   coenzyme a + tetracosatetraenoyl carnitine → l-carnitine + tetracosatetraenoyl coenzyme a  (mitochondrion)
   Genes: Cpt2

543. acyl-CoA dehydrogenase (n-6,C24:4)
   flavin adenine dinucleotide oxidized + tetracosatetraenoyl coenzyme a → flavin adenine dinucleotide reduced + 2-trans-9,12,15,18-all-cis-tetracosapentaenoyl-coa  (mitochondrion)
   Genes: Acadvl

544. 3-hydroxyacyl-CoA dehydratase (n-6,C24:4)
   h2o + 2-trans-9,12,15,18-all-cis-tetracosapentaenoyl-coa ⇌ 3(s)-hydroxy-tetracosa-12,15,18,21-all-cis-tetraenoyl-coa  (mitochondrion)
   Genes: Hadha

545. 3-hydroxyacyl-CoA dehydrogenase (n-6,C24:4)
   nicotinamide adenine dinucleotide + 3(s)-hydroxy-tetracosa-12,15,18,21-all-cis-tetraenoyl-coa → proton + nicotinamide adenine dinucleotide - reduced + 3-oxo-tetracosa-9,12,15,18-all-cis-tetraenoyl-coa  (mitochondrion)
   Genes: Hadha

546. acetyl-CoA C-acyltransferase (n-6,C24:4)
   coenzyme a + 3-oxo-tetracosa-9,12,15,18-all-cis-tetraenoyl-coa → acetyl-coa + adrenyl coenzyme a  (mitochondrion)
   Genes: Acaa2 or Hadhb

547. acyl-CoA dehydrogenase (n-6,C22:4)
   flavin adenine dinucleotide oxidized + adrenyl coenzyme a → flavin adenine dinucleotide reduced + 2e,7z,10z,13z,16z-docosapentaenoyl-coa  (mitochondrion)
   Genes: Acadvl

548. 3-hydroxyacyl-CoA dehydratase (n-6,C22:4)
   h2o + 2e,7z,10z,13z,16z-docosapentaenoyl-coa ⇌ 3(s)-hydroxy-cis-15-tetracosaenoyl-coa  (mitochondrion)
   Genes: Hadha

549. 3-hydroxyacyl-CoA dehydrogenase (n-6,C22:4)
   nicotinamide adenine dinucleotide + 3(s)-hydroxy-cis-15-tetracosaenoyl-coa → proton + nicotinamide adenine dinucleotide - reduced + 3-oxo-cis-15-tetracosaenoyl-coa  (mitochondrion)
   Genes: Hadha

550. acetyl-CoA C-acyltransferase (n-6,C22:4)
   coenzyme a + 3-oxo-cis-15-tetracosaenoyl-coa → acetyl-coa + c20:4-coa  (mitochondrion)
   Genes: Acaa2 or Hadhb

551. Beta oxidation of long chain fatty acid
   h2o + coenzyme a + nicotinamide adenine dinucleotide + flavin adenine dinucleotide oxidized + adrenyl coenzyme a → acetyl-coa + proton + nicotinamide adenine dinucleotide - reduced + flavin adenine dinucleotide reduced + c20:4-coa  (mitochondrion)
   Genes: Acadvl and Hadha and Hadhb

552. Enoyl Coenzyme A Hydratase
   10 h2o + 10 coenzyme a + 10 nicotinamide adenine dinucleotide + 6 flavin adenine dinucleotide oxidized + adrenyl coenzyme a → 11 acetyl-coa + 10 proton + 10 nicotinamide adenine dinucleotide - reduced + 6 flavin adenine dinucleotide reduced  (mitochondrion)
   Genes: Hsd17b10 or Acadvl or Acadl or Acadm or Echs1 or Hadhb or Acaa2 or Acad9

553. carnitine O-palmitoyltransferase
   l-carnitine + timnodonyl coenzyme a ⇌ coenzyme a + O-timnodonyl-L-carnitine  (cytosol)
   Genes: Cpt1b or Cpt1a or Cpt1c or Cpt2

554. transport into the mitochondria (carnitine)
   O-timnodonyl-L-carnitine [cytosol] → O-timnodonyl-L-carnitine [mitochondrion]
   Genes: Slc25a20

555. Production of Myristoylcarnitine
   l-carnitine + tetradecanoyl-coa (n-c14:0coa) ⇌ coenzyme a + tetradecanoylcarnitine  (cytosol)
   Genes: Cpt1b or Cpt1a or Cpt1c or Cpt2

556. transport into the mitochondria (carnitine)
   tetradecanoylcarnitine [cytosol] → tetradecanoylcarnitine [mitochondrion]
   Genes: Slc25a20

557. acyl-CoA thioesterase (C18:32)
   h2o + (9Z,12Z,15Z-Octadecatrienoyl) coenzyme A → proton + coenzyme a + alpha-linolenic acid, c18:3, n-3  (cytosol)
   Genes: Acot7 or Acot11 or Acot13 or LOC100773433

558. fatty-acid--CoA ligase, EC 6.2.1.3
   atp c10h12n5o13p3 + coenzyme a + alpha-linolenic acid, c18:3, n-3 → amp c10h12n5o7p + diphosphate + (9Z,12Z,15Z-Octadecatrienoyl) coenzyme A  (cytosol)
   Genes: Acsl1 or Acsl3 or Acsbg1 or Acsl4 or Acsl6 or LOC100772169 or Acsbg2 or Acsl5 or LOC100773414 or Slc27a3

559. HMR 2472
   proton + o2 + nicotinamide adenine dinucleotide phosphate - reduced + (9Z,12Z,15Z-Octadecatrienoyl) coenzyme A → 2 h2o + nicotinamide adenine dinucleotide phosphate + stearidonyl coenzyme a  (cytosol)
   Genes: Fads2 or Fads1 or Fads3

560. fatty-acid--CoA ligase
   atp c10h12n5o13p3 + coenzyme a + stearidonic acid c18:4, n-3 ⇌ amp c10h12n5o7p + diphosphate + stearidonyl coenzyme a  (cytosol)
   Genes: Acsl1 or Acsl3 or Acsbg1 or Acsl4 or Acsl6 or LOC100772169 or Acsbg2 or Acsl5 or LOC100773414 or Slc27a3

561. acyl-CoA thioesterase (C18:4)
   h2o + stearidonyl coenzyme a → proton + coenzyme a + stearidonic acid c18:4, n-3  (cytosol)
   Genes: Acot7 or Acot11 or Acot13 or LOC100773433

562. Long-Chain-Fatty-Acid---Coa Ligase
   atp c10h12n5o13p3 + 8 proton + coenzyme a + stearidonic acid c18:4, n-3 → amp c10h12n5o7p + diphosphate + stearoyl-coa (n-c18:0coa)  (cytosol)
   Genes: Slc27a1 or Slc27a4 or Acsl4 or Acsl3 or Acsbg2 or Slc27a2 or Acsl1 or Acsl6 or Acsl5 or Acsbg1 or Slc27a3

563. Stearoyl Coenzyme A 9-Desaturase
   proton + o2 + nicotinamide adenine dinucleotide phosphate - reduced + stearoyl-coa (n-c18:0coa) → 2 h2o + nicotinamide adenine dinucleotide phosphate + (7Z)-octadecenoyl-CoA  (cytosol)
   Genes: LOC100750890 or Scd5

564. Palmitoyl Coenzyme A Hydrolase
   h2o + (7Z)-octadecenoyl-CoA → proton + coenzyme a + 7z-octadecenoic acid  (cytosol)
   Genes: LOC100753222 or LOC100753824 or Acot7 or Baat or LOC100756541 or Them5 or Them4 or LOC100772859 or LOC100773433 or LOC118238884

565. Long-Chain-Fatty-Acid Coenzyme A Ligase
   atp c10h12n5o13p3 + coenzyme a + 7z-octadecenoic acid ⇌ amp c10h12n5o7p + diphosphate + 13z-octadecenoyl coenzyme a  (cytosol)
   Genes: Acsl4 or Acsbg1 or Acsl3 or Acsbg2 or Slc27a2 or Acsl1 or Acsl6 or Acsl5

566. Long-Chain-Fatty-Acid Coenzyme A Ligase
   atp c10h12n5o13p3 + coenzyme a + 13z-octadecenoic acid ⇌ amp c10h12n5o7p + diphosphate + 13z-octadecenoyl coenzyme a  (cytosol)
   Genes: Acsl4 or Acsbg1 or Acsl3 or Acsbg2 or Slc27a2 or Acsl1 or Acsl6 or Acsl5

567. Palmitoyl Coenzyme A Hydrolase
   h2o + 13z-octadecenoyl coenzyme a → proton + coenzyme a + 13z-octadecenoic acid  (cytosol)
   Genes: LOC100753222 or LOC100753824 or Acot7 or Baat or LOC100756541 or Them5 or Them4 or LOC100772859 or LOC100773433 or LOC118238884

568. Very-Long-Chain 3-Oxoacyl Coenzyme A Synthase
   proton + malonyl coa c24h33n7o19p3s + (7Z)-octadecenoyl-CoA → co2 + coenzyme a + (9Z)-3-oxoicosenoyl-CoA(4-)  (cytosol)
   Genes: Elovl5 or Elovl1 or Elovl4 or Elovl3 or Elovl7 or LOC100763438 or Elovl2

569. Very-Long-Chain 3-Oxoacyl Coenzyme A Reductase
   proton + nicotinamide adenine dinucleotide phosphate - reduced + (9Z)-3-oxoicosenoyl-CoA(4-) → nicotinamide adenine dinucleotide phosphate + 3(s)-hydroxy-9-cis-eicosenoyl coenzyme a  (cytosol)
   Genes: Hsd17b12

570. Very-Long-Chain (3R)-3-Hydroxyacyl Coenzyme A Dehydratase
   3(s)-hydroxy-9-cis-eicosenoyl coenzyme a → h2o + trans,cis-2,9-eicosadienoyl coenzyme a  (cytosol)
   Genes: Hacd3 or Higd2a or Hacd1 or Hacd4 or Hacd2

571. Very-Long-Chain Enoyl Coenzyme A Reductase
   proton + nicotinamide adenine dinucleotide phosphate - reduced + trans,cis-2,9-eicosadienoyl coenzyme a → nicotinamide adenine dinucleotide phosphate + 9z-eicosenoyl coenzyme a  (cytosol)
   Genes: Tecr or Tecrl

572. Long-Chain-Fatty-Acid Coenzyme A Ligase
   atp c10h12n5o13p3 + coenzyme a + 9z-eicosenoic acid ⇌ amp c10h12n5o7p + diphosphate + 9z-eicosenoyl coenzyme a  (cytosol)
   Genes: Acsl4 or Acsbg1 or Acsl3 or Acsbg2 or Slc27a2 or Acsl1 or Acsl6 or Acsl5

573. Palmitoyl Coenzyme A Hydrolase
   h2o + 9z-eicosenoyl coenzyme a → proton + coenzyme a + 9z-eicosenoic acid  (cytosol)
   Genes: LOC100753222 or LOC100753824 or Acot7 or Baat or LOC100756541 or Them5 or Them4 or LOC100772859 or LOC100773433 or LOC118238884

574. Very-Long-Chain 3-Oxoacyl Coenzyme A Synthase
   proton + malonyl coa c24h33n7o19p3s + 9z-eicosenoyl coenzyme a → co2 + coenzyme a + 3-oxo-11cis-docosenoyl coenzyme a  (cytosol)
   Genes: Elovl5 or Elovl1 or Elovl4 or Elovl3 or Elovl7 or LOC100763438 or Elovl2

575. Very-Long-Chain 3-Oxoacyl Coenzyme A Reductase
   proton + nicotinamide adenine dinucleotide phosphate - reduced + 3-oxo-11cis-docosenoyl coenzyme a → nicotinamide adenine dinucleotide phosphate + 3(s)-hydroxy-11cis-docosenoyl coenzyme a  (cytosol)
   Genes: Hsd17b12

576. Very-Long-Chain (3R)-3-Hydroxyacyl Coenzyme A Dehydratase
   3(s)-hydroxy-11cis-docosenoyl coenzyme a → h2o + trans,cis-2,11-docosadienoyl coenzyme a  (cytosol)
   Genes: Hacd3 or Higd2a or Hacd1 or Hacd4 or Hacd2

577. Very-Long-Chain Enoyl Coenzyme A Reductase
   proton + nicotinamide adenine dinucleotide phosphate - reduced + trans,cis-2,11-docosadienoyl coenzyme a → nicotinamide adenine dinucleotide phosphate + 11z-docosenoyl coenzyme a  (cytosol)
   Genes: Tecr or Tecrl

578. Long-Chain-Fatty-Acid Coenzyme A Ligase
   atp c10h12n5o13p3 + coenzyme a + 11z-docosenoic acid ⇌ amp c10h12n5o7p + diphosphate + 11z-docosenoyl coenzyme a  (cytosol)
   Genes: Acsl4 or Acsbg1 or Acsl3 or Acsbg2 or Slc27a2 or Acsl1 or Acsl6 or Acsl5

579. Palmitoyl Coenzyme A Hydrolase
   h2o + 11z-docosenoyl coenzyme a → proton + coenzyme a + 11z-docosenoic acid  (cytosol)
   Genes: LOC100753222 or LOC100753824 or Acot7 or Baat or LOC100756541 or Them5 or Them4 or LOC100772859 or LOC100773433 or LOC118238884

580. acyl-CoA thioesterase (C18:0)
   h2o + stearoyl-coa (n-c18:0coa) → proton + coenzyme a + octadecanoate (n-c18:0)  (cytosol)
   Genes: Acot7 or Acot11 or Acot13 or LOC100773433

581. C180 fatty acid activation
   atp c10h12n5o13p3 + coenzyme a + octadecanoate (n-c18:0) → amp c10h12n5o7p + diphosphate + stearoyl-coa (n-c18:0coa)  (cytosol)
   Genes: Acsl1 or Acsl3 or Acsbg1 or Acsl4 or Acsl6 or LOC100772169 or Acsbg2 or Acsl5 or LOC100773414 or Slc27a3

582. RE0565, EC 2.3.1.199
   proton + stearoyl-coa (n-c18:0coa) + malonyl coa c24h33n7o19p3s → co2 + coenzyme a + 3-oxoicosanoyl-coa(4-)  (cytosol)
   Genes: Elovl4 or LOC100763438 or Elovl5 or Elovl2

583. RE0566
   proton + nicotinamide adenine dinucleotide phosphate - reduced + 3-oxoicosanoyl-coa(4-) ⇌ nicotinamide adenine dinucleotide phosphate + 3-hydroxyeicosanoyl-coa (4-)  (cytosol)

584. RE0567
   3-hydroxyeicosanoyl-coa (4-) ⇌ h2o + trans-2-icosenoyl-CoA(4-)  (cytosol)

585. RE0568
   proton + nicotinamide adenine dinucleotide phosphate - reduced + trans-2-icosenoyl-CoA(4-) ⇌ nicotinamide adenine dinucleotide phosphate + arachidyl coenzyme a  (cytosol)
   Genes: Rpl14

586. RE0569
   proton + arachidyl coenzyme a + malonyl coa c24h33n7o19p3s → co2 + coenzyme a + 3-oxodocosanoyl-coa(4-)  (cytosol)
   Genes: Elovl4 or LOC100763438 or Elovl5 or Elovl2

587. RE0570, EC 1.1.1.330
   proton + nicotinamide adenine dinucleotide phosphate - reduced + 3-oxodocosanoyl-coa(4-) ⇌ nicotinamide adenine dinucleotide phosphate + 3-hydroxydocosanoyl-coa (4-)  (cytosol)

588. RE0571, EC 4.2.1.134
   3-hydroxydocosanoyl-coa (4-) ⇌ h2o + (2e)-docosenoyl coenzyme a  (cytosol)

589. Very-Long-Chain Enoyl Coenzyme A Reductase
   proton + nicotinamide adenine dinucleotide phosphate - reduced + (2e)-docosenoyl coenzyme a → nicotinamide adenine dinucleotide phosphate + docosanoyl coenzyme a  (cytosol)
   Genes: Tecr or Tecrl

590. Very-Long-Chain 3-Oxoacyl Coenzyme A Synthase
   proton + malonyl coa c24h33n7o19p3s + docosanoyl coenzyme a → co2 + coenzyme a + 3-oxotetracosanoyl-coa  (cytosol)
   Genes: Elovl5 or Elovl1 or Elovl4 or Elovl3 or Elovl7 or LOC100763438 or Elovl2

591. RE0574, EC 1.1.1.330
   proton + nicotinamide adenine dinucleotide phosphate - reduced + 3-oxotetracosanoyl-coa ⇌ nicotinamide adenine dinucleotide phosphate + 3-hydroxytetracosanoyl-coa  (cytosol)

592. RE0575
   3-hydroxytetracosanoyl-coa ⇌ h2o + (2e)-tetracosenoyl-coa  (cytosol)

593. RE0576
   proton + nicotinamide adenine dinucleotide phosphate - reduced + (2e)-tetracosenoyl-coa ⇌ nicotinamide adenine dinucleotide phosphate + Lignoceroyl coenzyme A  (cytosol)

594. Very-Long-Chain 3-Oxoacyl Coenzyme A Synthase
   proton + Lignoceroyl coenzyme A + malonyl coa c24h33n7o19p3s → co2 + coenzyme a + 3-oxohexacosyl coenzyme a  (cytosol)
   Genes: Elovl5 or Elovl1 or Elovl4 or Elovl3 or Elovl7 or LOC100763438 or Elovl2

595. Very-Long-Chain 3-Oxoacyl Coenzyme A Reductase
   proton + nicotinamide adenine dinucleotide phosphate - reduced + 3-oxohexacosyl coenzyme a → nicotinamide adenine dinucleotide phosphate + 3-hydroxyhexacosanoyl coenzyme a  (cytosol)
   Genes: Hsd17b12

596. Very-Long-Chain (3R)-3-Hydroxyacyl Coenzyme A Dehydratase
   3-hydroxyhexacosanoyl coenzyme a → h2o + (2e)-hexacosenoyl coenzyme a  (cytosol)
   Genes: Hacd3 or Higd2a or Hacd1 or Hacd4 or Hacd2

597. Very-Long-Chain Enoyl Coenzyme A Reductase
   proton + nicotinamide adenine dinucleotide phosphate - reduced + (2e)-hexacosenoyl coenzyme a → nicotinamide adenine dinucleotide phosphate + hexacosanoyl coa n c260coa c47h82n7o17p3s  (cytosol)
   Genes: Tecr or Tecrl

598. fatty-acid--CoA ligase (n-C26:0)
   atp c10h12n5o13p3 + coenzyme a + Hexacosanoic acid ⇌ amp c10h12n5o7p + diphosphate + hexacosanoyl coa n c260coa c47h82n7o17p3s  (cytosol)
   Genes: Slc27a5

599. Palmitoyl Coenzyme A Hydrolase
   h2o + hexacosanoyl coa n c260coa c47h82n7o17p3s → proton + coenzyme a + Hexacosanoic acid  (cytosol)
   Genes: LOC100753222 or LOC100753824 or Acot7 or Baat or LOC100756541 or Them5 or Them4 or LOC100772859 or LOC100773433 or LOC118238884

600. acyl-CoA thioesterase (C24:0)
   h2o + Lignoceroyl coenzyme A → proton + coenzyme a + lignoceric acid  (cytosol)
   Genes: Acot7 or Acot11 or Acot13 or LOC100773433 or Acot6

601. fatty-acid--CoA ligase
   atp c10h12n5o13p3 + coenzyme a + lignoceric acid → amp c10h12n5o7p + diphosphate + Lignoceroyl coenzyme A  (cytosol)
   Genes: Acsf3 or Slc27a1 or Acsbg2 or LOC100773414 or Slc27a2 or Slc27a3 or Slc27a4 or Slc27a5 or Slc27a6

602. acyl-CoA thioesterase (C22:0)
   h2o + docosanoyl coenzyme a → proton + coenzyme a + behenate, docosanoate  (cytosol)
   Genes: Acot7 or Acot11 or Acot13 or LOC100773433 or Acot6

603. acyl-CoA thioesterase (C20:0)
   h2o + arachidyl coenzyme a → proton + coenzyme a + arachidic acid  (cytosol)
   Genes: Acot7 or Acot13 or LOC100773433

604. fatty-acid--CoA ligase
   atp c10h12n5o13p3 + coenzyme a + arachidic acid → amp c10h12n5o7p + diphosphate + arachidyl coenzyme a  (cytosol)
   Genes: Acsl1 or Acsl3 or Acsl4 or Acsl5 or Acsl6 or Acsbg2 or LOC100773414

605. RE3110
   proton + stearidonyl coenzyme a + malonyl coa c24h33n7o19p3s → co2 + coenzyme a + 3-oxo-eicosa-8,11,14,17-all-cis-tetraenoyl-coa  (cytosol)
   Genes: Elovl4 or LOC100763438 or Elovl5 or Elovl2

606. RE3112
   proton + nicotinamide adenine dinucleotide phosphate - reduced + 3-oxo-eicosa-8,11,14,17-all-cis-tetraenoyl-coa ⇌ nicotinamide adenine dinucleotide phosphate + 3(s)-hydroxy-all-cis-8,11,14,17-eicosatetraenoyl-coa  (cytosol)

607. RE3113
   3(s)-hydroxy-all-cis-8,11,14,17-eicosatetraenoyl-coa ⇌ h2o + eicosa-2e,8z,11z,14z,17z-pentaenoyl-coa  (cytosol)

608. RE3106
   proton + nicotinamide adenine dinucleotide phosphate - reduced + eicosa-2e,8z,11z,14z,17z-pentaenoyl-coa ⇌ nicotinamide adenine dinucleotide phosphate + eicosatetranoyl coenzyme a  (cytosol)

609. Palmitoyl Coenzyme A Hydrolase
   h2o + eicosatetranoyl coenzyme a → proton + coenzyme a + eicosatetranoic acid  (cytosol)
   Genes: LOC100753222 or LOC100753824 or Acot7 or Baat or LOC100756541 or Them5 or Them4 or LOC100772859 or LOC100773433 or LOC118238884

610. fatty-acid--CoA ligase
   atp c10h12n5o13p3 + coenzyme a + eicosatetranoic acid → amp c10h12n5o7p + diphosphate + eicosatetranoyl coenzyme a  (cytosol)
   Genes: Acsl1 or Acsl3 or Acsl4 or Acsl5 or Acsl6 or Acsbg1 or Slc27a6

611. HMR 2484
   proton + o2 + nicotinamide adenine dinucleotide phosphate - reduced + eicosatetranoyl coenzyme a → 2 h2o + nicotinamide adenine dinucleotide phosphate + timnodonyl coenzyme a  (cytosol)
   Genes: Fads2 or Fads1 or Fads3

612. Palmitoyl Coenzyme A Hydrolase
   h2o + timnodonyl coenzyme a → proton + coenzyme a + 5,8,11,14,17-eicosapentenoic acid  (cytosol)
   Genes: LOC100753222 or LOC100753824 or Acot7 or Baat or LOC100756541 or Them5 or Them4 or LOC100772859 or LOC100773433 or LOC118238884

613. fatty-acid--CoA ligase
   atp c10h12n5o13p3 + coenzyme a + 5,8,11,14,17-eicosapentenoic acid → amp c10h12n5o7p + diphosphate + timnodonyl coenzyme a  (cytosol)
   Genes: Acsl1 or Acsl3 or Acsl4 or Acsl5 or Acsl6 or Acsbg1 or Slc27a6

614. RE3120
   proton + timnodonyl coenzyme a + malonyl coa c24h33n7o19p3s → co2 + coenzyme a + 3-oxo-docosa-7,10,13,16,19-all-cis-pentaenoyl-coa  (cytosol)
   Genes: Elovl4 or LOC100763438 or Elovl5 or Elovl2

615. RE3121
   proton + nicotinamide adenine dinucleotide phosphate - reduced + 3-oxo-docosa-7,10,13,16,19-all-cis-pentaenoyl-coa ⇌ nicotinamide adenine dinucleotide phosphate + 3(s)-hydroxy-docosa-7,10,13,16,19-all-cis-pentaenoyl-coa  (cytosol)

616. RE3122
   3(s)-hydroxy-docosa-7,10,13,16,19-all-cis-pentaenoyl-coa ⇌ h2o + 2-trans-7,10,13,16,19-all-cis-docosahexaenoyl-coa  (cytosol)

617. RE3119
   proton + nicotinamide adenine dinucleotide phosphate - reduced + 2-trans-7,10,13,16,19-all-cis-docosahexaenoyl-coa ⇌ nicotinamide adenine dinucleotide phosphate + clupanodonyl coa  (cytosol)

618. Palmitoyl Coenzyme A Hydrolase
   h2o + clupanodonyl coa → proton + coenzyme a + clupanodonic acid  (cytosol)
   Genes: LOC100753222 or LOC100753824 or Acot7 or Baat or LOC100756541 or Them5 or Them4 or LOC100772859 or LOC100773433 or LOC118238884

619. fatty-acid--CoA ligase
   atp c10h12n5o13p3 + coenzyme a + clupanodonic acid → amp c10h12n5o7p + diphosphate + clupanodonyl coa  (cytosol)
   Genes: Acsl1 or Acsl3 or Slc27a2 or Slc27a2 or Acsl4 or Acsl6 or LOC100772169 or Acsbg2 or Acsl5 or LOC100773414

620. Prostaglandin-Endoperoxide Synthase
   proton + 2 o2 + nicotinamide adenine dinucleotide phosphate - reduced + 5,8,11,14,17-eicosapentenoic acid → h2o + nicotinamide adenine dinucleotide phosphate + pgh3  (cytosol)
   Genes: Ptgs2 or Ptgs1 or Tbcb

621. RE3170
   proton + eicosatetranoyl coenzyme a + malonyl coa c24h33n7o19p3s → co2 + coenzyme a + 3-oxo-docosa-10,13,16,19-all-cis-tetraenoyl-coa  (cytosol)
   Genes: Elovl4 or LOC100763438 or Elovl5 or Elovl2

622. RE3171
   proton + nicotinamide adenine dinucleotide phosphate - reduced + 3-oxo-docosa-10,13,16,19-all-cis-tetraenoyl-coa ⇌ nicotinamide adenine dinucleotide phosphate + 3(s)-hydroxy-docosa-10,13,16,19-all-cis-tetraenoyl-coa  (cytosol)

623. RE3172
   3(s)-hydroxy-docosa-10,13,16,19-all-cis-tetraenoyl-coa ⇌ h2o + trans,cis,cis,cis,cis-2,10,13,16,19-docosapentaenoyl-coa  (cytosol)

624. RE3169
   proton + nicotinamide adenine dinucleotide phosphate - reduced + trans,cis,cis,cis,cis-2,10,13,16,19-docosapentaenoyl-coa ⇌ nicotinamide adenine dinucleotide phosphate + all-cis-10,13,16,19-docosatetraenoyl-coa  (cytosol)

625. Long-Chain-Fatty-Acid Coenzyme A Ligase
   atp c10h12n5o13p3 + coenzyme a + 10z,13z,16z,19z-docosatetraenoic acid ⇌ amp c10h12n5o7p + diphosphate + all-cis-10,13,16,19-docosatetraenoyl-coa  (cytosol)
   Genes: Acsl4 or Acsbg1 or Acsl3 or Acsbg2 or Slc27a2 or Acsl1 or Acsl6 or Acsl5

626. Palmitoyl Coenzyme A Hydrolase
   h2o + all-cis-10,13,16,19-docosatetraenoyl-coa → proton + coenzyme a + 10z,13z,16z,19z-docosatetraenoic acid  (cytosol)
   Genes: LOC100753222 or LOC100753824 or Acot7 or Baat or LOC100756541 or Them5 or Them4 or LOC100772859 or LOC100773433 or LOC118238884

627. RE3174
   proton + malonyl coa c24h33n7o19p3s + all-cis-10,13,16,19-docosatetraenoyl-coa → co2 + coenzyme a + 3-oxo-tetracosa-12,15,18,21-all-cis-tetraenoyl-coa  (cytosol)
   Genes: Elovl4 or LOC100763438 or Elovl5 or Elovl2

628. Very-Long-Chain 3-Oxoacyl Coenzyme A Synthase
   proton + (9Z,12Z,15Z-Octadecatrienoyl) coenzyme A + malonyl coa c24h33n7o19p3s → co2 + coenzyme a + 3-oxoeicosa-cis,cis,cis-11,14,17-trienoyl coenzyme a  (cytosol)
   Genes: Elovl5 or Elovl1 or Elovl4 or Elovl3 or Elovl7 or LOC100763438 or Elovl2

629. Very-Long-Chain 3-Oxoacyl Coenzyme A Reductase
   proton + nicotinamide adenine dinucleotide phosphate - reduced + 3-oxoeicosa-cis,cis,cis-11,14,17-trienoyl coenzyme a → nicotinamide adenine dinucleotide phosphate + (3s)-hydroxy-eicosa-cis,cis,cis-11,14,17-trienoyl coenzyme a  (cytosol)
   Genes: Hsd17b12

630. Very-Long-Chain (3R)-3-Hydroxyacyl Coenzyme A Dehydratase
   (3s)-hydroxy-eicosa-cis,cis,cis-11,14,17-trienoyl coenzyme a → h2o + trans,cis,cis,cis-2,11,14,17-eicosatetraenoyl coenzyme a  (cytosol)
   Genes: Hacd3 or Higd2a or Hacd1 or Hacd4 or Hacd2

631. Very-Long-Chain Enoyl Coenzyme A Reductase
   proton + nicotinamide adenine dinucleotide phosphate - reduced + trans,cis,cis,cis-2,11,14,17-eicosatetraenoyl coenzyme a → nicotinamide adenine dinucleotide phosphate + 11z,14z,17z-eicosatrienoyl coenzyme a  (cytosol)
   Genes: Tecr or Tecrl

632. Long-Chain-Fatty-Acid Coenzyme A Ligase
   atp c10h12n5o13p3 + coenzyme a + 11z,14z,17z-eicosatrienoic acid ⇌ amp c10h12n5o7p + diphosphate + 11z,14z,17z-eicosatrienoyl coenzyme a  (cytosol)
   Genes: Acsl4 or Acsbg1 or Acsl3 or Acsbg2 or Slc27a2 or Acsl1 or Acsl6 or Acsl5

633. Palmitoyl Coenzyme A Hydrolase
   h2o + 11z,14z,17z-eicosatrienoyl coenzyme a → proton + coenzyme a + 11z,14z,17z-eicosatrienoic acid  (cytosol)
   Genes: LOC100753222 or LOC100753824 or Acot7 or Baat or LOC100756541 or Them5 or Them4 or LOC100772859 or LOC100773433 or LOC118238884

634. Very-Long-Chain 3-Oxoacyl Coenzyme A Synthase
   proton + malonyl coa c24h33n7o19p3s + 11z,14z,17z-eicosatrienoyl coenzyme a → co2 + coenzyme a + 3-oxo-docosa-13,16,19-all-cis-trienoyl coenzyme a  (cytosol)
   Genes: Elovl5 or Elovl1 or Elovl4 or Elovl3 or Elovl7 or LOC100763438 or Elovl2

635. Very-Long-Chain 3-Oxoacyl Coenzyme A Reductase
   proton + nicotinamide adenine dinucleotide phosphate - reduced + 3-oxo-docosa-13,16,19-all-cis-trienoyl coenzyme a → nicotinamide adenine dinucleotide phosphate + 3(s)-hydroxy-docosa-13,16,19-all-cis-trienoyl coenzyme a  (cytosol)
   Genes: Hsd17b12

636. Very-Long-Chain (3R)-3-Hydroxyacyl Coenzyme A Dehydratase
   3(s)-hydroxy-docosa-13,16,19-all-cis-trienoyl coenzyme a → h2o + trans,cis,cis,cis-2,13,16,19-docosatetraenoyl coenzyme a  (cytosol)
   Genes: Hacd3 or Higd2a or Hacd1 or Hacd4 or Hacd2

637. Very-Long-Chain Enoyl Coenzyme A Reductase
   proton + nicotinamide adenine dinucleotide phosphate - reduced + trans,cis,cis,cis-2,13,16,19-docosatetraenoyl coenzyme a → nicotinamide adenine dinucleotide phosphate + 13z,16z,19z-docosatrienoyl coenzyme a  (cytosol)
   Genes: Tecr or Tecrl

638. Long-Chain-Fatty-Acid Coenzyme A Ligase
   atp c10h12n5o13p3 + coenzyme a + 13z,16z,19z-docosatrienoic acid ⇌ amp c10h12n5o7p + diphosphate + 13z,16z,19z-docosatrienoyl coenzyme a  (cytosol)
   Genes: Acsl4 or Acsbg1 or Acsl3 or Acsbg2 or Slc27a2 or Acsl1 or Acsl6 or Acsl5

639. Palmitoyl Coenzyme A Hydrolase
   h2o + 13z,16z,19z-docosatrienoyl coenzyme a → proton + coenzyme a + 13z,16z,19z-docosatrienoic acid  (cytosol)
   Genes: LOC100753222 or LOC100753824 or Acot7 or Baat or LOC100756541 or Them5 or Them4 or LOC100772859 or LOC100773433 or LOC118238884

640. acyl-coenzyme A thioesterase (n-C18:1CoA)
   h2o + cis-vaccenoyl CoA → proton + coenzyme a + vaccenic acid  (cytosol)
   Genes: Acot7 or Acot11 or Acot13 or Acot12 or Them4

641. fatty-acid--CoA ligase (n-C18:12)
   atp c10h12n5o13p3 + coenzyme a + vaccenic acid → amp c10h12n5o7p + diphosphate + cis-vaccenoyl CoA  (cytosol)
   Genes: Acsl1 or Acsl3 or Acsbg1 or Acsl4 or Acsl6 or LOC100772169 or Acsbg2 or Acsl5 or LOC100773414 or Slc27a3

642. Very-Long-Chain 3-Oxoacyl Coenzyme A Synthase
   proton + cis-vaccenoyl CoA + malonyl coa c24h33n7o19p3s → co2 + coenzyme a + (13Z)-3-oxoicosenoyl-CoA(4-)  (cytosol)
   Genes: Elovl5 or Elovl1 or Elovl4 or Elovl3 or Elovl7 or LOC100763438 or Elovl2